One subsystem of AGORA2 Escherichia coli KTE161, a genome-scale metabolic model of Escherichia coli KTE161, version 2.01: 23 reactions and 20 genes.

1. S-Adenosyl-L-methionine:zymosterol C-methyltransferase
   S-Adenosyl-L-methionine + zymosterol <-> S-Adenosyl-L-homocysteine + Fecosterol + H+  (cytosol)
   Genes: A31G_RS21795 or WP_000816232.1

2. S-Adenosyl-L-methionine: Cycloartenol Methyltransferase
   S-Adenosyl-L-methionine + Cycloartenol <-> 24-Methylenecycloartanol + S-Adenosyl-L-homocysteine + H+  (cytosol)
   Genes: A31G_RS21795 or WP_000816232.1

3. S-Adenosyl-L-methionine:cytochrome-c-L-lysine N6-methyltransferase
   Protein N6,N6-dimethyl-L-lysine + S-Adenosyl-L-methionine <-> Protein N6,N6,N6-trimethyl-L-lysine + S-Adenosyl-L-homocysteine  (cytosol)
   Genes: A31G_RS01685

4. S-Adenosyl-L-methionine:calmodulin-L-lysine N6-methyltransferase
   S-Adenosyl-L-methionine + Calmodulin L-lysine <-> S-Adenosyl-L-homocysteine + Calmodulin N6-methyl-L-lysine + H+  (cytosol)
   Genes: A31G_RS01685

5. S-adenosyl-L-methionine:16-methoxy-2,3-dihydro-3-hydroxytabersonine N-methyltransferase
   16-Methoxy-2,3-dihydro-3-hydroxytabersonine + S-Adenosyl-L-methionine <-> S-Adenosyl-L-homocysteine + Deacetoxyvindoline + H+  (cytosol)
   Genes: A31G_RS12685 or WP_000805497.1

6. S-Adenosyl-L-methionine:5,7,4-trihydroxyflavone 4-O-methyltransferase
   S-Adenosyl-L-methionine + Apigenin <-> Acacetin + S-Adenosyl-L-homocysteine + H+  (cytosol)
   Genes: WP_000098896.1 or A31G_RS04650

7. hydroxycinnamoyl-CoA:anthocyanidin 3,5-diglucoside 5-O-glucoside-6-O-hydroxycinnamoyltransferase
   Caffeoyl-CoA + Pelargonidin 3,5-di-beta-D-glucoside <-> CoA + H+ + Pelargonidin 3-glucoside 5-caffeoylglucoside  (cytosol)
   Genes: A31G_RS16790

8. hydroxycinnamoyl-CoA:anthocyanidin 3,5-diglucoside 5-O-glucoside-6-O-hydroxycinnamoyltransferase
   Caffeoyl-CoA + Delphinidin 3,5-diglucoside <-> CoA + Delphinidin 3-glucoside 5-caffoyl-glucoside + H+  (cytosol)
   Genes: A31G_RS16790

9. hydroxycinnamoyl-CoA:anthocyanidin 3,5-diglucoside 5-O-glucoside-6-O-hydroxycinnamoyltransferase
   4-coumaroyl-CoA(4-) + Pelargonidin 3,5-di-beta-D-glucoside <-> Pelargonidin 3-O-beta-D-glucoside 5-O-(6-coumaroyl-beta-D-glucoside) + CoA  (cytosol)
   Genes: A31G_RS16790

10. hydroxycinnamoyl-CoA:anthocyanidin 3,5-diglucoside 5-O-glucoside-6-O-hydroxycinnamoyltransferase
   4-coumaroyl-CoA(4-) + Delphinidin 3,5-diglucoside <-> Delphinidin 3-O-beta-D-glucoside 5-O-(6-coumaroyl-beta-D-glucoside) + CoA  (cytosol)
   Genes: A31G_RS16790

11. hydroxycinnamoyl-CoA:anthocyanidin 3,5-diglucoside 5-O-glucoside-6-O-hydroxycinnamoyltransferase
   Caffeoyl-CoA + Cyanin <-> Cyanidin 3-glucoside 5-caffeoylglucoside + CoA + H+  (cytosol)
   Genes: A31G_RS16790

12. hydroxycinnamoyl-CoA:anthocyanidin 3,5-diglucoside 5-O-glucoside-6-O-hydroxycinnamoyltransferase
   4-coumaroyl-CoA(4-) + Cyanin <-> Cyanidin 3-O-beta-D-glucoside 5-O-(6-coumaroyl-beta-D-glucoside) + CoA  (cytosol)
   Genes: A31G_RS16790

13. Kievitone-hydrate hydro-lyase
   Kievitone hydrate <-> H2O + Kievitone  (cytosol)
   Genes: A31G_RS06420

14. 4-Methylumbelliferyl-acetate acylhydrolase
   4-Methylumbelliferyl acetate + H2O <-> Acetate + H+ + Hymecromone  (cytosol)
   Genes: A31G_RS10625 or WP_000801813.1

15. Malonyl-CoA:anthranilate N-malonyltransferase
   anthranilate + Malonyl-CoA <-> CoA + N-Malonylanthranilate  (cytosol)
   Genes: WP_001186650.1 or A31G_RS12530

16. (R)-mandelate:NAD+ 2-oxidoreductase
   NAD+ + (R)-Mandelate <-> Benzoylformate + H+ + NADH  (cytosol)
   Genes: WP_000799956.1 or A31G_RS18535

17. quercetin:oxygen 2,3-oxidoreductase (decyclizing)
   O2 + Quercetin <-> 2-Protocatechoylphloroglucinolcarboxylate + carbon monoxide  (cytosol)
   Genes: WP_000639811.1

18. (R)-(+)-Citronellal:NAD+ Oxidoreductase
   H2O + NAD+ + (R)-(+)-Citronellal <-> Citronellate + 2 H+ + NADH  (cytosol)
   Genes: A31G_RS18535 or WP_000799956.1

19. (S)-(-)-Citronellal:NAD+ Oxidoreductase
   H2O + NAD+ + (S)-3,7-Dimethyloct-6-enal <-> Citronellate + 2 H+ + NADH  (cytosol)
   Genes: WP_000799956.1 or A31G_RS18535

20. thiomorpholine-3-carboxylate:NADP+ 5,6-oxidoreductase
   NADP+ + Thiomorpholine 3-carboxylate <-> 3,4-Dehydrothiomorpholine-3-carboxylate + H+ + NADPH  (cytosol)
   Genes: WP_001028083.1 or A31G_RS08205

21. thiomorpholine-3-carboxylate:NAD+ 5,6-oxidoreductase
   NAD+ + Thiomorpholine 3-carboxylate <-> 3,4-Dehydrothiomorpholine-3-carboxylate + H+ + NADH  (cytosol)
   Genes: A31G_RS08205 or WP_001028083.1

22. violaxanthin-neoxanthin isomerase (epoxide-opening)
   Violaxanthin <-> Neoxanthin  (cytosol)
   Genes: A31G_RS09270 or A31G_RS13330

23. violaxanthin-neoxanthin isomerase (epoxide-opening)
   9-cis-Neoxanthin <-> 9-cis-Violaxanthin  (cytosol)
   Genes: A31G_RS13330 or A31G_RS09270

Genes: A31G_RS21795, WP_000816232.1, A31G_RS01685, A31G_RS16790, A31G_RS06420, A31G_RS10625, WP_000801813.1, WP_001186650.1, A31G_RS12530, A31G_RS12685, WP_000805497.1, WP_000799956.1, A31G_RS18535, WP_000639811.1, WP_000098896.1, A31G_RS04650, WP_001028083.1, A31G_RS08205, A31G_RS09270, A31G_RS13330

Subsystem: Flavonoid, isoflavonoid, and polyphenol metabolism